Achromobacter xylosoxidans GCA_016403305.1 (cristalzucsd/Achromobacter_xylosoxidans): Purine and Pyrimidine Biosynthesis
Organism: Achromobacter xylosoxidans
27 reactions and 22 genes.
The model file names no subsystems; reactions are grouped by the subsystem or pathway that their identifiers have in BiGG, VMH, KEGG or MetaCyc, so a group may be only a fragment of its pathway.

1. Dihydroorotase, EC 3.5.2.3
   (S)-Dihydroorotate + H2O ⇌ H+ + N-Carbamoyl-L-aspartate  (cytoplasm)
   Genes: G_QQE56246__46__1 [QQE56246.1]

2. Orotidine-5'-phosphate decarboxylase, EC 4.1.1.23
   H+ + Orotidine 5'-phosphate → UMP + CO2  (cytoplasm)
   Genes: G_QQE54673__46__1 [QQE54673.1]

3. Orotate phosphoribosyltransferase, EC 2.4.2.10
   Orotidine 5'-phosphate + Diphosphate ⇌ 5-Phospho-alpha-D-ribose 1-diphosphate + Orotate  (cytoplasm)
   Genes: G_QQE55178__46__1 [QQE55178.1]

4. Glutamine phosphoribosyldiphosphate amidotransferase, EC 2.4.2.14
   L-Glutamine + H2O + 5-Phospho-alpha-D-ribose 1-diphosphate → Diphosphate + L-Glutamate + 5-Phospho-beta-D-ribosylamine  (cytoplasm)
   Genes: G_QQE58079__46__1 [QQE58079.1] or G_QQE58079__46__1 [QQE58079.1]

5. Phosphoribosylglycinamide synthase, EC 6.3.4.13
   ATP + Glycine + 5-Phospho-beta-D-ribosylamine ⇌ H+ + ADP + Phosphate + N1-(5-Phospho-D-ribosyl)glycinamide  (cytoplasm)
   Genes: G_QQE57494__46__1 [QQE57494.1]

6. Phosphoribosylglycinamide formyltransferase, EC 2.1.2.2
   10-Formyltetrahydrofolate + N1-(5-Phospho-D-ribosyl)glycinamide ⇌ H+ + 5,6,7,8-Tetrahydrofolate + N2-Formyl-N1-(5-phospho-D-ribosyl)glycinamide  (cytoplasm)
   Genes: G_QQE59264__46__1 [QQE59264.1]

7. Phosphoribosylformylglycinamidine synthase, EC 6.3.5.3
   ATP + L-Glutamine + H2O + N2-Formyl-N1-(5-phospho-D-ribosyl)glycinamide → 2-(Formamido)-N1-(5-phospho-D-ribosyl)acetamidine + H+ + ADP + Phosphate + L-Glutamate  (cytoplasm)
   Genes: G_QQE59056__46__1 [QQE59056.1] or G_QQE59056__46__1 [QQE59056.1]

8. Phosphoribosylaminoimidazole synthase, EC 6.3.3.1
   2-(Formamido)-N1-(5-phospho-D-ribosyl)acetamidine + ATP → 2 H+ + ADP + 5-amino-1-(5-phospho-D-ribosyl)imidazole + Phosphate  (cytoplasm)
   Genes: G_QQE56362__46__1 [QQE56362.1]

9. Phosphoribosylaminoimidazole carboxylase, EC 6.3.4.18
   5-amino-1-(5-phospho-D-ribosyl)imidazole + ATP + Bicarbonate → H+ + ADP + Phosphate + 5-phosphoribosyl-5-carboxyaminoimidazole  (cytoplasm)
   Genes: G_QQE60169__46__1 [QQE60169.1]

10. Phosphoribosylaminoimidazole carboxylase (mutase rxn), EC 5.4.99.18
   5-amino-1-(5-phospho-D-ribosyl)imidazole-4-carboxylate ⇌ 5-phosphoribosyl-5-carboxyaminoimidazole  (cytoplasm)
   Genes: G_QQE60170__46__1 [QQE60170.1]

11. Phosphoribosylaminoimidazolecarboxamide formyltransferase, EC 2.1.2.3
   10-Formyltetrahydrofolate + 5-Amino-1-(5-Phospho-D-ribosyl)imidazole-4-carboxamide ⇌ 5,6,7,8-Tetrahydrofolate + 5-Formamido-1-(5-phospho-D-ribosyl)imidazole-4-carboxamide  (cytoplasm)
   Genes: G_QQE56461__46__1 [QQE56461.1]

12. IMP cyclohydrolase, EC 2.1.2.3, 3.5.4.10
   IMP + H2O ⇌ 5-Formamido-1-(5-phospho-D-ribosyl)imidazole-4-carboxamide  (cytoplasm)
   Genes: G_QQE56461__46__1 [QQE56461.1]

13. GAR transformylase-T, EC 2.1.2.-
   ATP + Formate + N1-(5-Phospho-D-ribosyl)glycinamide → H+ + ADP + Phosphate + N2-Formyl-N1-(5-phospho-D-ribosyl)glycinamide  (cytoplasm)
   Genes: G_QQE55143__46__1 [QQE55143.1]

14. Dihydoorotic acid dehydrogenase (quinone8)
   (S)-Dihydroorotate + Ubiquinone-8 → Ubiquinol-8 + Orotate  (cytoplasm)
   Genes: G_QQE56488__46__1 [QQE56488.1]

15. CTP synthase (glutamine), EC 6.3.4.2
   ATP + UTP + L-Glutamine + H2O → 2 H+ + CTP + ADP + Phosphate + L-Glutamate  (cytoplasm)
   Genes: G_QQE56876__46__1 [QQE56876.1]

16. Aspartate carbamoyltransferase, EC 2.1.3.2
   L-Aspartate + Carbamoyl phosphate → H+ + Phosphate + N-Carbamoyl-L-aspartate  (cytoplasm)
   Genes: G_QQE56023__46__1 [QQE56023.1] or G_QQE57200__46__1 [QQE57200.1]

17. Phosphoribosylaminoimidazolesuccinocarboxamide synthase, EC 6.3.2.6
   L-Aspartate + 5-amino-1-(5-phospho-D-ribosyl)imidazole-4-carboxylate + ATP → H+ + ADP + Phosphate + (S)-2-[5-Amino-1-(5-phospho-D-ribosyl)imidazole-4-carboxamido]succinate  (cytoplasm)
   Genes: G_QQE60173__46__1 [QQE60173.1]

18. Adenylosuccinate lyase, EC 4.3.2.2
   (S)-2-[5-Amino-1-(5-phospho-D-ribosyl)imidazole-4-carboxamido]succinate ⇌ 5-Amino-1-(5-Phospho-D-ribosyl)imidazole-4-carboxamide + Fumarate  (cytoplasm)
   Genes: G_QQE57254__46__1 [QQE57254.1]

19. Adenylsuccinate lyase, EC 4.3.2.2
   N6-(1,2-Dicarboxyethyl)-AMP ⇌ Fumarate + AMP  (cytoplasm)
   Genes: G_QQE57254__46__1 [QQE57254.1]

20. Fumarate dependent DHORD, EC 1.3.98.1
   (S)-Dihydroorotate + Fumarate → Orotate + Succinate  (cytoplasm)

21. Purine Nucleoside Phorphoramidase
   GMP-N-?-(N-?-acetyl lysine methyl ester) 5'-phosphoramidate + H2O → N-?-acetyl lysine methyl ester + GMP  (cytoplasm)
   Genes: G_QQE55628__46__1 [QQE55628.1]

22. GMP reductase, EC 1.7.1.7
   2 H+ + GMP + NADPH → IMP + Ammonium + NADP+  (cytoplasm)
   Genes: G_QQE58956__46__1 [QQE58956.1]

23. IMP dehydrogenase, EC 1.1.1.205
   IMP + NAD+ + H2O → H+ + Xanthosine 5'-phosphate + NADH  (cytoplasm)
   Genes: G_QQE58956__46__1 [QQE58956.1]

24. GMP synthase, EC 6.3.5.2
   ATP + L-Glutamine + Xanthosine 5'-phosphate + H2O → 2 H+ + Diphosphate + L-Glutamate + GMP + AMP  (cytoplasm)
   Genes: G_QQE58955__46__1 [QQE58955.1]

25. GMP synthase, EC 6.3.5.2
   Ammonium + ATP + Xanthosine 5'-phosphate → 2 H+ + Diphosphate + GMP + AMP  (cytoplasm)
   Genes: G_QQE58955__46__1 [QQE58955.1]

26. Adenylosuccinate synthase, EC 6.3.4.4
   L-Aspartate + IMP + GTP → 2 H+ + Phosphate + GDP + N6-(1,2-Dicarboxyethyl)-AMP  (cytoplasm)
   Genes: G_QQE57561__46__1 [QQE57561.1]

27. Dihydroorotic acid (menaquinone-8)
   (S)-Dihydroorotate + Menaquinone 8 → Menaquinol 8 + Orotate  (cytoplasm)

Genes: G_QQE56246__46__1, G_QQE54673__46__1, G_QQE55178__46__1, G_QQE56461__46__1, G_QQE58956__46__1, G_QQE60170__46__1, G_QQE57254__46__1, G_QQE56488__46__1, G_QQE56876__46__1, G_QQE57561__46__1, G_QQE56023__46__1, G_QQE57200__46__1, G_QQE58955__46__1, G_QQE57494__46__1, G_QQE59056__46__1, G_QQE60169__46__1, G_QQE60173__46__1, G_QQE56362__46__1, G_QQE55628__46__1, G_QQE59264__46__1, G_QQE55143__46__1, G_QQE58079__46__1